bg11-EX_photon_e:95.61-wt_30Context_Model (extrevaro/e-merlin): Anaplerotic Reactions
Organism: an organism or community that the file does not name
3 reactions and 3 genes.
The model file names no subsystems; reactions are grouped by the subsystem or pathway that their identifiers have in BiGG, VMH, KEGG or MetaCyc, so a group may be only a fragment of its pathway.

reaction | equation | compartment | EC | gene rule | PMID
ME2: Malic enzyme (NADP) | NADP+ + L-Malate => NADPH + CO2 + Pyruvate | cytosol | 1.1.1.40 | SGL_RS02305 | -
PPA: Inorganic diphosphatase | H2O + Diphosphate => H+ + 2 Phosphate | cytosol | 3.6.1.1 | SGL_RS11485 | -
PPC: Phosphoenolpyruvate carboxylase | H2O + CO2 + Phosphoenolpyruvate => H+ + Phosphate + Oxaloacetate | cytosol | 4.1.1.31 | SGL_RS11290 | -

Genes: SGL_RS02305, SGL_RS11485, SGL_RS11290